Lactobacillus plantarum strain RI-408 (Tjmoutinho/Lactobacillus), a genome-scale metabolic model of Lactiplantibacillus plantarum: subsystems with one or two reactions
The model file names no subsystems; reactions are grouped by the subsystem or pathway that their identifiers have in BiGG, VMH, KEGG or MetaCyc, so a group may be only a fragment of its pathway.

1. Isochorismate pyruvate-hydrolase, EC 3.3.2.1
   H2O + Isochorismate → Pyruvate + 2,3-Dihydroxy-2,3-dihydrobenzoate  (cytosol)
   Genes: 1590_._366_._peg_._1020
Subsystem: Biosynthesis of siderophore group nonribosomal peptides

1. trans-2-Methyl-5-isopropylhexa-2,5-dienal dehydrogenase, EC 1.2.1.-
   H2O + NAD + trans-2-Methyl-5-isopropylhexa-2,5-dienal ⇌ NADH + 2 H+ + trans-2-Methyl-5-isopropylhexa-2,5-dienoic acid  (cytosol)
   Genes: 1590_._366_._peg_._1455
2. cis-2-Methyl-5-isopropylhexa-2,5-dienal dehydrogenase, EC 1.2.1.-
   H2O + NAD + cis-2-Methyl-5-isopropylhexa-2,5-dienal ⇌ NADH + 2 H+ + cis-2-Methyl-5-isopropylhexa-2,5-dienoic acid  (cytosol)
   Genes: 1590_._366_._peg_._1455
Subsystem: Limonene and pinene degradation

1. Guanosine aminohydrolase, EC 3.5.4.15
   H2O + H+ + Guanosine ⇌ NH3 + Xanthosine  (cytosol)
   Genes: 1590_._366_._peg_._1468
Subsystem: superpathway of purines degradation in plants

1. Spermidine:putrescine 4-aminobutyltransferase (propane-1,3-diamine-forming), EC 2.5.1.44, 2.5.1.45
   Putrescine + Spermidine ⇌ 1,3-Propanediamine + Homospermidine  (cytosol)
   Genes: 1590_._366_._peg_._1410
Subsystem: homospermidine biosynthesis

1. diphosphate phosphohydrolase, EC 3.6.1.1
   H2O + PPi → 2 Phosphate + H+  (cytosol)
   Genes: 1590_._366_._peg_._68
Subsystem: (aminomethyl)phosphonate degradation

1. Putrescine:putrescine 4-aminobutyltransferase (ammonia-forming), EC 2.5.1.44
   2 Putrescine ⇌ NH3 + Homospermidine  (cytosol)
   Genes: 1590_._366_._peg_._1410
Subsystem: Tropane, piperidine and pyridine alkaloid biosynthesis

1. galactarate hydro-lyase (5-dehydro-4-deoxy-D-glucarate-forming), EC 4.2.1.42
   D-Mucic acid → H2O + 5-Dehydro-4-deoxy-D-glucarate  (cytosol)
   Genes: 1590_._366_._peg_._2352
2. rxn07493, EC 2.7.7.-, 2.7.7.69
   Phosphate + H+ + GDP-L-galactose ⇌ GDP + L-Galactose 1-phosphate  (cytosol)
   Genes: 1590_._366_._peg_._2486
Subsystem: Ascorbate and aldarate metabolism

1. ATP:acetate phosphotransferase, EC 2.7.2.1, 2.7.2.15
   ATP + Acetate ⇌ ADP + Acetylphosphate  (cytosol)
   Genes: 1590_._366_._peg_._1661 or 1590_._366_._peg_._2562 or 1590_._366_._peg_._2586
2. acetyl-CoA:phosphate acetyltransferase, EC 2.3.1.8
   Phosphate + Acetyl-CoA ⇌ CoA + Acetylphosphate  (cytosol)
   Genes: 1590_._366_._peg_._262
Subsystem: Taurine and hypotaurine metabolism

1. 2-deoxy-D-gluconate 3-dehydrogenase, EC 1.1.1.125
   NAD + 2-Deoxy-D-gluconate ⇌ NADH + H+ + 3-Dehydro-2-deoxy-D-gluconate  (cytosol)
   Genes: 1590_._366_._peg_._1960
Subsystem: 2-deoxy-D-glucose 6-phosphate degradation

1. 1D-myo-Inositol 1-phosphate phosphohydrolase, EC 3.1.3.25
   H2O + Inositol 1-phosphate → Phosphate + L-Inositol  (cytosol)
   Genes: 1590_._366_._peg_._1138
2. 1D-myo-Inositol 4-phosphate phosphohydrolase, EC 3.1.3.25
   H2O + Inositol 4-phosphate → Phosphate + L-Inositol  (cytosol)
   Genes: 1590_._366_._peg_._1138
Subsystem: Inositol phosphate metabolism

1. N-(D-1-carboxyethyl)-beta-alanine:NAD+ oxidoreductase (beta-alanine-forming), EC 1.5.1.26
   H2O + NAD + beta-Alanopine ⇌ NADH + Pyruvate + H+ + beta-Alanine  (cytosol)
   Genes: 1590_._366_._peg_._2482
Subsystem: pyruvate fermentation to opines

1. L-Citrulline N5-carbamoyldihydrolase, EC 3.5.1.20
   H2O + 2 H+ + Citrulline ⇌ CO2 + NH3 + Ornithine  (cytosol)
   Genes: 1590_._366_._peg_._1454 or 1590_._366_._peg_._417 or 1590_._366_._peg_._418 or 1590_._366_._peg_._614
Subsystem: L-proline biosynthesis II (from arginine)

1. UDP-N-acetyl-D-mannosamine:N-acetyl-beta-D-glucosaminyldiphosphoundecaprenol beta-1,4-N-acetylmannosaminyltransferase, EC 2.4.1.187
   UDP-N-acetyl-D-mannosamine + Undecaprenyl diphospho N-acetyl-glucosamine ⇌ UDP + N-Acetyl-beta-D-mannosaminyl-1,4-N-acetyl-D- glucosaminyldiphosphoundecaprenol  (cytosol)
   Genes: 1590_._366_._peg_._2912
Subsystem: poly(ribitol phosphate) wall teichoic acid biosynthesis I (B. subtilis)

1. sucrose:sucrose 1'-beta-D-fructosyltransferase, EC 2.4.1.99
   2 Sucrose ⇌ D-Glucose + 1F-beta-D-Fructosylsucrose  (cytosol)
   Genes: 1590_._366_._peg_._1246 or 1590_._366_._peg_._2911 or 1590_._366_._peg_._7
Subsystem: fructan biosynthesis

1. glycerol transport in/out via diffusion reversible
   Glycerol [cytosol] ⇌ Glycerol [extracellular]
   Genes: 1590_._366_._peg_._1842 or 1590_._366_._peg_._499 or 1590_._366_._peg_._526 or 1590_._366_._peg_._773 or 1590_._366_._peg_._824
Subsystem: glycerol degradation I

1. ATP:3'-dephospho-CoA 5-triphosphoribosyltransferase, EC 2.4.2.52, 2.7.8.25
   ATP + Dephospho-CoA ⇌ Adenine + 2'-(5''-triphosphoribosyl)-3'-dephospho-CoA  (cytosol)
   Genes: 1590_._366_._peg_._2104
Subsystem: citrate lyase activation

1. rxn03762, EC 2.5.1.66
   L-Arginine + Glyceraldehyde3-phosphate ⇌ Phosphate + H+ + L-N2-(2-Carboxyethyl)arginine  (cytosol)
   Genes: 1590_._366_._peg_._323 or 1590_._366_._peg_._679
Subsystem: Clavulanic acid biosynthesis

1. acetyl-CoA:acetoacetyl-CoA C-acetyltransferase (thioester-hydrolysing, carboxymethyl-forming), EC 2.3.3.10, 4.1.3.5
   H2O + Acetyl-CoA + Acetoacetyl-CoA → CoA + H+ + HMG-CoA  (cytosol)
   Genes: 1590_._366_._peg_._1511
Subsystem: Synthesis and degradation of ketone bodies

1. Glutathione: 15-HPETE oxidoreductase, EC 1.11.1.9
   2 GSH + 15(S)-HPETE ⇌ H2O + Oxidized glutathione + 15(S)-HETE  (cytosol)
   Genes: 1590_._366_._peg_._2554
2. Glutathione: 5-HPETE oxidoreductase, EC 1.11.1.9
   2 GSH + 5(S)-HPETE ⇌ H2O + Oxidized glutathione + 5-HETE  (cytosol)
   Genes: 1590_._366_._peg_._2554
Subsystem: Arachidonic acid metabolism

1. rxn07261, EC 2.7.8.1
   CMP + 2 H+ + Plasmenylethanolamine ⇌ CDPethanolamine + 1-Alkenyl-2-acylglycerol  (cytosol)
   Genes: 1590_._366_._peg_._1626
2. CDPethanolamine:1-alkyl-2-acylglycerol ethanolaminephosphotransferase, EC 2.7.8.1
   CDPethanolamine + 1-Alkyl-2-acylglycerol ⇌ CMP + 2 H+ + 1-Alkyl-2-acylglycerophosphoethanolamine  (cytosol)
   Genes: 1590_._366_._peg_._1626
Subsystem: Ether lipid metabolism

1. ATP:lipoate adenylyltransferase, EC 2.7.7.63
   ATP + Lipoate ⇌ PPi + Lipoyl-AMP  (cytosol)
   Genes: 1590_._366_._peg_._1212 or 1590_._366_._peg_._1403
Subsystem: Lipoic acid metabolism

1. UDP galactose:undecaprenyl-phosphate galactose phosphotransferase, EC 2.7.8.6
   UDP-galactose + Undecaprenylphosphate ⇌ UMP + alpha-D-Galactosyl-diphosphoundecaprenol  (cytosol)
   Genes: 1590_._366_._peg_._1479 or 1590_._366_._peg_._2348
Subsystem: succinoglycan biosynthesis

1. rxn03921, EC 1.2.1.-
   H2O + NAD + 1-Hydroxy-2-naphthaldehyde ⇌ NADH + 2 H+ + 1-Hydroxy-2-naphthoate  (cytosol)
   Genes: 1590_._366_._peg_._1455
2. 2-formylbenzoate:NAD+ oxidoreductase, EC 1.2.1.78
   H2O + NAD + o-Formylbenzoic acid ⇌ NADH + 2 H+ + Phthalate  (cytosol)
   Genes: 1590_._366_._peg_._1455
Subsystem: Polycyclic aromatic hydrocarbon degradation

1. trans-3-Chloro-2-propene-1-ol:NAD+ oxidoreductase, EC 1.1.1.1
   NAD + trans-3-Chloro-2-propene-1-ol ⇌ NADH + H+ + 3-Chloroallyl aldehyde  (cytosol)
   Genes: 1590_._366_._peg_._1015 or 1590_._366_._peg_._1885 or 1590_._366_._peg_._2932 or 1590_._366_._peg_._2947 or 1590_._366_._peg_._872
2. cis-3-Chloro-2-propene-1-ol:NAD+ oxidoreductase, EC 1.1.1.1
   NAD + cis-3-Chloro-2-propene-1-ol ⇌ NADH + H+ + cis-3-Chloroallyl aldehyde  (cytosol)
   Genes: 1590_._366_._peg_._1015 or 1590_._366_._peg_._1885 or 1590_._366_._peg_._2932 or 1590_._366_._peg_._2947 or 1590_._366_._peg_._872
Subsystem: Chloroalkane and chloroalkene degradation

1. S-Adenosyl-L-methionine:5,7,4'-trihydroxyflavone 4'-O-methyltransferase, EC 2.1.1.75
   S-Adenosyl-L-methionine + Apigenin ⇌ S-Adenosyl-homocysteine + H+ + Acacetin  (cytosol)
   Genes: 1590_._366_._peg_._1974 or 1590_._366_._peg_._612
Subsystem: Flavone and flavonol biosynthesis

1. (R)-Acetoin racemase, EC 5.1.2.4
   ACTN ⇌ (S)-Acetoin  (cytosol)
   Genes: 1590_._366_._peg_._1053
Subsystem: Butanoate metabolism

1. Farnesyl diphosphate:Isopentenyl diphosphate farnesyl cistransferase, EC 2.5.1.-
   Isopentenyldiphosphate + Farnesyldiphosphate → PPi + H+ + trans,trans,cis-Geranylgeranyl diphosphate  (cytosol)
   Genes: 1590_._366_._peg_._1525
Subsystem: rubber biosynthesis

1. nitrite:NADP+ oxidoreductase, EC 1.7.1.2, 1.7.1.3
   H2O + NADP + Nitrite ⇌ NADPH + H+ + Nitrate  (cytosol)
   Genes: 1590_._366_._peg_._537
Subsystem: Nitrogen metabolism

1. dimethylallyl-diphosphate:leachianone-G 2''-dimethylallyltransferase, EC 2.5.1.71
   DMAPP + Leachianone G ⇌ PPi + H+ + Sophoraflavanone G  (cytosol)
   Genes: 1590_._366_._peg_._2209
Subsystem: sophoraflavanone G biosynthesis

1. galactitol-1-phosphate:NAD+ oxidoreductase, EC 1.1.1.251
   NAD + Galactitol 1-phosphate ⇌ NADH + L-Tagatose 6-phosphate  (cytosol)
   Genes: 1590_._366_._peg_._951
Subsystem: galactitol degradation

1. Phosphoenolpyruvate:glycerone phosphotransferase, EC 2.7.1.121
   Phosphoenolpyruvate + Glycerone ⇌ Pyruvate + Glycerone-phosphate  (cytosol)
   Genes: 1590_._366_._peg_._774 or 1590_._366_._peg_._774 or 1590_._366_._peg_._775 or (1590_._366_._peg_._776 or 1590_._366_._peg_._777)
Subsystem: glycerol degradation V

1. primary_alcohol:NAD+ oxidoreductase, EC 1.1.1.1, 1.1.1.71
   NAD + 1-Alcohol ⇌ NADH + H+ + RCHO  (cytosol)
   Genes: 1590_._366_._peg_._1015 or 1590_._366_._peg_._1885 or 1590_._366_._peg_._2932 or 1590_._366_._peg_._2947 or 1590_._366_._peg_._872
2. Acetyl-CoA:acetyl-CoA C-acetyltransferase, EC 2.3.1.9
   2 Acetyl-CoA → CoA + Acetoacetyl-CoA  (cytosol)
Subsystem: Fatty Acid Degradation

1. rxn11040, EC 1.1.1.343, 1.1.1.44
   NAD + 6-Phospho-D-gluconate ⇌ NADH + CO2 + D-Ribulose5-phosphate  (cytosol)
   Genes: 1590_._366_._peg_._1840 or 1590_._366_._peg_._2176
Subsystem: heterolactic fermentation

1. F(1)-ATPase, EC 3.6.3.14, 7.1.2.2
   ADP [cytosol] + Phosphate [cytosol] + 4 H+ [extracellular] ⇌ H2O [cytosol] + ATP [cytosol] + 3 H+ [cytosol]
   Genes: 1590_._366_._peg_._675 and 1590_._366_._peg_._676 and 1590_._366_._peg_._677 and 1590_._366_._peg_._678
Subsystem: ATP biosynthesis

1. alanine racemase, EC 5.1.1.1
   L-Alanine ⇌ D-Alanine  (cytosol)
   Genes: 1590_._366_._peg_._312 or 1590_._366_._peg_._1954
2. D-AlanineD-Alanine ligase (ADP-forming), EC 6.3.2.4
   ATP + 2 D-Alanine → ADP + Phosphate + H+ + Ala-Ala  (cytosol)
Subsystem: D-Alanine metabolism

1. Cyclohexylamine:oxygen oxidoreductase (deaminating), EC 1.4.3.12
   H2O + O2 + Cyclohexanamine ⇌ NH3 + H2O2 + Cyclohexanone  (cytosol)
   Genes: 1590_._366_._peg_._85
Subsystem: Caprolactam degradation

1. CTP:3-deoxy-D-manno-octulosonate cytidylyltransferase, EC 2.7.7.38
   CTP + KDO → PPi + H+ + CMP-KDO  (cytosol)
   Genes: 1590_._366_._peg_._1526
Subsystem: Lipopolysaccharide biosynthesis

1. D-lactate dehydrogenase, EC 1.1.-.-, 1.1.2.4, 1.1.5.-
   D-Lactate + Ubiquinone-8 → Pyruvate + Ubiquinol-8  (cytosol)
   Genes: 1590_._366_._peg_._1519 or 1590_._366_._peg_._2424
Subsystem: superpathway of methylglyoxal degradation

1. dihydronicotinamide adenine dinucleotide-coenzyme Q reductase, EC 1.6.5.2, 1.6.5.3, 1.6.5.9
   NADH + H+ + Ubiquinone-8 → NAD + Ubiquinol-8  (cytosol)
   Genes: 1590_._366_._peg_._1658
Subsystem: aerobic respiration I (cytochrome c)

1. 2'-hydroxybiphenyl-2-sulfinate sulfohydrolase, EC 3.13.1.3
   H2O + 2'-Hydroxybiphenyl-2-sulfinate ⇌ Sulfite + 2-Biphenylol  (cytosol)
   Genes: 1590_._366_._peg_._752 or 1590_._366_._peg_._755 or 1590_._366_._peg_._770
Subsystem: dibenzothiophene desulfurization

1. 3-Ketolactose galactohydrolase, EC 3.2.1.23
   H2O + 3-Ketolactose ⇌ beta-D-Glucose + 3-Keto-beta-D-galactose  (cytosol)
   Genes: 1590_._366_._peg_._2389
Subsystem: lactose degradation II

1. violaxanthin-neoxanthin isomerase (epoxide-opening), EC 5.3.99.9
   Violaxanthin ⇌ Neoxanthin  (cytosol)
   Genes: 1590_._366_._peg_._1066 or 1590_._366_._peg_._2887
2. violaxanthin-neoxanthin isomerase (epoxide-opening), EC 5.3.99.9
   9'-cis-Neoxanthin ⇌ 9-cis-Violaxanthin  (cytosol)
   Genes: 1590_._366_._peg_._1066 or 1590_._366_._peg_._2887
Subsystem: Carotenoid biosynthesis

1. (Z)-phenylacetaldehyde-oxime hydro-lyase, EC 4.99.1.7
   (Z)-Phenylacetaldehyde oxime ⇌ H2O + Benzyl cyanide  (cytosol)
   Genes: 1590_._366_._peg_._312
Subsystem: Cyanoamino acid metabolism

1. geranylgeranyl-diphosphate:isopentenyl-diphosphate transtransferase, EC 2.5.1.81
   Isopentenyldiphosphate + Geranylgeranyl diphosphate → PPi + H+ + pendp  (cytosol)
   Genes: (1590_._366_._peg_._2288 or 1590_._366_._peg_._460) or 1590_._366_._peg_._2287
Subsystem: ophiobolin F biosynthesis

1. Trichloroethanol:NAD+ oxidoreductase, EC 1.1.1.1
   NADH + H+ + Chloral hydrate ⇌ H2O + NAD + Trichloroethanol  (cytosol)
   Genes: 1590_._366_._peg_._1015 or 1590_._366_._peg_._1885 or 1590_._366_._peg_._2932 or 1590_._366_._peg_._2947 or 1590_._366_._peg_._872
Subsystem: Metabolism of xenobiotics by cytochrome P450

1. CMP-N-acetylneuraminate:alpha-N-acetylneuraminyl-2,3-beta-D-galactoside alpha-2,8-N-acetylneuraminyltransferase, EC 2.4.99.8
   CMP-N-acetylneuraminate + GM3 ⇌ CMP + H+ + GD3  (cytosol)
   Genes: 1590_._366_._peg_._2230
2. D-Galactosyl-N-acetyl-D-galactosaminyl-(N-acetylneuraminyl)-D- galactosyl-D-glucosylceramide galactohydrolase, EC 3.2.1.23
   H2O + GM1 ⇌ Galactose + GM2  (cytosol)
   Genes: 1590_._366_._peg_._2389
Subsystem: Glycosphingolipid biosynthesis - ganglio series

1. 4-Carboxymuconolactone carboxy-lyase, EC 4.1.1.44
   H+ + 4-Carboxymuconolactone → CO2 + 3-oxoadipate-enol-lactone  (cytosol)
   Genes: 1590_._366_._peg_._1083 or 1590_._366_._peg_._726
2. 4-hydroxybenzoate,NADH:oxygen oxidoreductase (1-hydroxylating, decarboxylating), EC 1.14.13.64
   H2O + NAD + CO2 + Quinol → NADH + O2 + 2 H+ + 4-Hydroxybenzoate  (cytosol)
Subsystem: Benzoate degradation

1. S-methylmethionine homocysteine transmethylase, EC 2.1.1.10
   Homocysteine + S-Methyl-L-methionine ⇌ 2 L-Methionine + H+  (cytosol)
   Genes: 1590_._366_._peg_._2044
Subsystem: L-methionine salvage from L-homocysteine

1. 2-Isopentenyl-diphosphate:ATP delta2-isopentenyltransferase, EC 2.5.1.-, 2.5.1.112
   ATP + DMAPP ⇌ PPi + H+ + Isopentenyl-ATP  (cytosol)
   Genes: 1590_._366_._peg_._106
2. 2-Isopentenyl-diphosphate:ADP delta2-isopentenyltransferase, EC 2.5.1.-, 2.5.1.112
   ADP + DMAPP ⇌ PPi + H+ + Isopentenyl-ADP  (cytosol)
   Genes: 1590_._366_._peg_._106
Subsystem: Zeatin biosynthesis

1. rxn04658, EC 1.2.1.-
   NADPH + H+ + N2-Acetyl-L-aminoadipyl-delta-phosphate → NADP + Phosphate + N2-Acetyl-L-aminoadipate semialdehyde  (cytosol)
   Genes: 1590_._366_._peg_._1455
Subsystem: L-lysine biosynthesis V

1. (2E,6E)-farnesyl-diphosphate lyase [(3E,6E)-alpha-farnesene-forming], EC 4.2.3.46
   Farnesyldiphosphate ⇌ PPi + H+ + alpha-Farnesene  (cytosol)
   Genes: 1590_._366_._peg_._1537
Subsystem: Sesquiterpenoid and triterpenoid biosynthesis

1. 2-Oxoglutarate dehydrogenase complex, EC 1.2.1.M9, 1.2.4.2, 1.8.1.4
   NAD + CoA + 2-Oxoglutarate ⇌ NADH + CO2 + Succinyl-CoA  (cytosol)
   Genes: 1590_._366_._peg_._119
Subsystem: superpathway of cytosolic glycolysis (plants), pyruvate dehydrogenase and TCA cycle

1. 5-fluorouridine monophosphate:diphosphate phospho-alpha-D-ribosyl-transferase, EC 2.4.2.10
   PRPP + 5-FU ⇌ PPi + 5-Fluorouridine monophosphate  (cytosol)
   Genes: 1590_._366_._peg_._1284
2. 5'-deoxy-5-fluorocytidine aminohydrolase, EC 3.5.4.5
   H2O + H+ + 5'-Deoxy-5-fluorocytidine ⇌ NH3 + Doxifluridine  (cytosol)
   Genes: 1590_._366_._peg_._2227
Subsystem: Drug metabolism - other enzymes

1. AMID5, EC 3.5.1.4
   H2O + Acrylamide → NH3 + Acrylate  (cytosol)
   Genes: 1590_._366_._peg_._370
Subsystem: Styrene degradation

1. methyloxaloacetate carboxy-lyase (2-oxobutanoate-forming), EC 4.1.1.3
   CO2 + 2-Oxobutyrate ⇌ H+ + Methyloxaloacetate  (cytosol)
   Genes: 1590_._366_._peg_._2008
Subsystem: C5-Branched dibasic acid metabolism

1. 4-Hydroxyphenylpyruvate:oxygen oxidoreductase (decarboxylating), EC 1.2.3.13
   O2 + 2 p-hydroxyphenylpyruvate ⇌ 2 CO2 + 2 4-Hydroxyphenylacetate  (cytosol)
   Genes: 1590_._366_._peg_._1414 or 1590_._366_._peg_._2443 or 1590_._366_._peg_._2444 or 1590_._366_._peg_._2446
2. 3,4-Dihydroxyphenylethyleneglycol:NAD+ oxidoreductase, EC 1.1.1.1
   NAD + 3,4-Dihydroxyphenylethyleneglycol ⇌ NADH + H+ + 3,4-Dihydroxymandelaldehyde  (cytosol)
   Genes: 1590_._366_._peg_._1015 or 1590_._366_._peg_._1885 or 1590_._366_._peg_._2932 or 1590_._366_._peg_._2947 or 1590_._366_._peg_._872
Subsystem: Tyrosine metabolism

1. ATP:Sedoheptulose 7-phosphate 1-phosphotransferase, EC 2.7.1.11
   ATP + Sedoheptulose7-phosphate ⇌ ADP + H+ + Sedoheptulose 1,7-bisphosphate  (cytosol)
   Genes: 1590_._366_._peg_._1797 or (1590_._366_._peg_._2328 or 1590_._366_._peg_._2643)
Subsystem: sedoheptulose bisphosphate bypass

1. D-glucose-6-phosphate:NADP+ 1-oxidoreductase, EC 1.1.1.363, 1.1.1.49
   NADP + D-glucose-6-phosphate ⇌ NADPH + H+ + 6-phospho-D-glucono-1-5-lactone  (cytosol)
   Genes: 1590_._366_._peg_._1318
Subsystem: pentose phosphate pathway (oxidative branch) I

1. D-Arabinonate hydro-lyase, EC 4.2.1.5
   D-Arabinonate ⇌ H2O + 2-Dehydro-3-deoxy-D-xylonate  (cytosol)
   Genes: 1590_._366_._peg_._797 or 1590_._366_._peg_._901
Subsystem: superpathway of pentose and pentitol degradation

1. UDP-N-acetyl-D-glucosamine:undecaprenyl-phosphate N-acetyl-D-glucosamine phosphotransferase, EC 2.7.8.33
   UDP-N-acetylglucosamine + Undecaprenylphosphate → UMP + Undecaprenyl diphospho N-acetyl-glucosamine  (cytosol)
Subsystem: enterobacterial common antigen biosynthesis

1. 4-methyl-2-oxopentanoate:NAD+ oxidoreductase (CoA-mehtylpropanoylating), EC 1.2.1.25
   NAD + CoA + 4MOP → NADH + CO2 + Isovaleryl-CoA  (cytosol)
Subsystem: L-leucine degradation I

1. Squalene synthase, EC 2.5.1.21
   NADP + 2 PPi + H+ + Supraene → NADPH + 2 Farnesyldiphosphate  (cytosol)
Subsystem: superpathway of ergosterol biosynthesis I

1. (S)-3-methyl-2-oxopentanoate:NAD+ 2-oxidoreductase (CoA-methylbutanoylating), EC 1.2.1.-, 1.2.1.25
   NAD + CoA + 3MOP → NADH + CO2 + 2-Methylbutyryl-CoA  (cytosol)
Subsystem: L-isoleucine degradation I